# Nitrogen cycle - Myxococcus landrumensis
KEGG pathway mlan01310
Organism: Myxococcus landrumensis (Prokaryotes > Bacteria > Myxococcota > Myxococcus)
The steps and any description are KEGG's general ones. This genome's genes are matched to them by orthology.
Only part of this genome's gene assignments is listed here.
Class: Pathway map

[Reactions]
Nitrite => Ammonia. Ammonia + 2 H2O + 6 Ferricytochrome c <=> Nitrite + 6 Ferrocytochrome c + 6 H+ (R05712, EC 1.7.2.2). Catalysed by cytochrome c nitrite reductase small subunit: nrfH (JY572_38310).
